Aliivibrio_sp_A23_bc67_testmultiplegenomes (TheMEMOLab/SalmonMicrobialGenomeAtlas_SMGA): Urea cycle
Organism: an organism or community that the file does not name
6 reactions and 17 genes.

1. N-acetylglutamate synthase, EC 2.3.1.1
   Acetyl-CoA + L-glutamate -> N-acetyl-L-glutamate(2-) + Coenzyme A + proton  (cytosol)
   Genes: (Aliivibrio_sp._A23_bc67__testmultiplegenomes.RAST.CDS.500 or Aliivibrio_sp._A23_bc67__testmultiplegenomes.RAST.CDS.2445 or Aliivibrio_sp._A23_bc67__testmultiplegenomes.RAST.CDS.2872 or Aliivibrio_sp._A23_bc67__testmultiplegenomes.RAST.CDS.2973 or Aliivibrio_sp._A23_bc67__testmultiplegenomes.RAST.CDS.2990) or (Aliivibrio_sp._A23_bc67__testmultiplegenomes.RAST.CDS.2960 or Aliivibrio_sp._A23_bc67__testmultiplegenomes.RAST.CDS.2913 or Aliivibrio_sp._A23_bc67__testmultiplegenomes.RAST.CDS.1950 or Aliivibrio_sp._A23_bc67__testmultiplegenomes.RAST.CDS.2900 or Aliivibrio_sp._A23_bc67__testmultiplegenomes.RAST.CDS.1588 or Aliivibrio_sp._A23_bc67__testmultiplegenomes.RAST.CDS.1539 or Aliivibrio_sp._A23_bc67__testmultiplegenomes.RAST.CDS.1589 or Aliivibrio_sp._A23_bc67__testmultiplegenomes.RAST.CDS.1544)

2. Acetylornithine deacetylase, reversible
   N(2)-acetyl-L-ornithine + Water <-> Acetate + Ornithine  (cytosol)
   Genes: Aliivibrio_sp._A23_bc67__testmultiplegenomes.RAST.CDS.496

3. ornithine carbamoyltransferase, EC 2.1.3.3
   Carbamoyl phosphate + Ornithine <-> L-citrulline + proton + hydrogenphosphate  (cytosol)
   Genes: Aliivibrio_sp._A23_bc67__testmultiplegenomes.RAST.CDS.2638

4. Ornithine Decarboxylase, EC 4.1.1.17
   proton + Ornithine -> Carbon dioxide + Putrescine  (cytosol)
   Genes: Aliivibrio_sp._A23_bc67__testmultiplegenomes.RAST.CDS.3512

5. N-acetyl-g-glutamyl-phosphate reductase, EC 1.2.1.38
   2-acetamido-5-oxopentanoate + Nicotinamide adenine dinucleotide phosphate + hydrogenphosphate <-> N-acetyl-L-gamma-glutamyl phosphate(3-) + proton + Nicotinamide adenine dinucleotide phosphate - reduced  (cytosol)
   Genes: Aliivibrio_sp._A23_bc67__testmultiplegenomes.RAST.CDS.497

6. L-Glutamate 5-Semialdehyde Dehydratase (Spontaneous)
   L-Glutamate 5-semialdehyde -> 1-Pyrroline-5-carboxylate + Water + proton  (cytosol)